Path2Models BMID000000140842: Fructose and mannose metabolism
Organism: Haemophilus influenzae (strain ATCC 51907 / DSM 11121 / KW20 / Rd)
15 reactions and 14 genes.
The model assigns no subsystems; reactions are grouped by the KEGG pathway of their KEGG reaction, so a group may be only a fragment of its pathway. Arrows are two-way because the pipeline did not curate directions.

reaction | equation | compartment | EC | gene rule | PMID
D-fructose-1,6-bisphosphate D-glyceraldehyde-3-phosphate-lyase (glycerone-phosphate-forming) | D-fructofuranose 1,6-bisphosphate(4-) <=> D-glyceraldehyde 3-phosphate + glycerone phosphate | intracellular | 4.1.2.13 | HI0524 | -
D-glyceraldehyde-3-phosphate aldose-ketose-isomerase | glycerone phosphate <=> D-glyceraldehyde 3-phosphate | intracellular | 5.3.1.1 | HI0678 | -
D-Fructose 1-phosphate D-glyceraldehyde-3-phosphate-lyase | D-glyceraldehyde + glycerone phosphate <=> D-fructofuranose 1-phosphate(2-) | intracellular | 4.1.2.13 | HI0524 | -
Protein-N(pai)-phosphohistidine:sugar N(pai)-phosphotransferase | 2 H(+) + Protein histidine + D-fructofuranose 1-phosphate(2-) <=> beta-D-fructofuranose + Protein N(pi)-phospho-L-histidine | intracellular | 2.7.1.69 | HI0446 or HI0448 | -
alpha-D-Glucose aldose-ketose-isomerase | alpha-D-glucose <=> beta-D-fructofuranose | intracellular | 5.3.1.5 | HI1112 | -
ATP:D-fructose 1-phosphotransferase | H(+) + ADP + D-fructofuranose 1-phosphate(2-) <=> beta-D-fructofuranose + ATP | intracellular | 2.7.1.3 | HI0446 or HI0448 | -
ATP:D-fructose-1-phosphate 6-phosphotransferase | H(+) + D-fructofuranose 1,6-bisphosphate(4-) + ADP <=> ATP + D-fructofuranose 1-phosphate(2-) | intracellular | 2.7.1.56 | HI0447 | -
L-Fuculose-1-phosphate lactaldehyde-lyase | (S)-lactaldehyde + glycerone phosphate <=> L-fuculose 1-phosphate(2-) | intracellular | 4.1.2.17 | HI0611 | -
ATP:L-fuculose 1-phosphotransferase | H(+) + L-fuculose 1-phosphate(2-) + ADP <=> L-fuculose + ATP | intracellular | 2.7.1.51 | HI0613 | -
L-fucose aldose-ketose-isomerase | L-fuculose <=> L-fucose | intracellular | 5.3.1.25, 5.3.1.3 | HI0614 | -
ATP:D-fructose-6-phosphate 1-phosphotransferase | H(+) + D-fructofuranose 1,6-bisphosphate(4-) + ADP <=> ATP + beta-D-fructofuranose 6-phosphate(2-) | intracellular | 2.7.1.11 | HI0982 or HI0667 or HI1645 | -
D-Fructose-1,6-bisphosphate 1-phosphohydrolase | H2O + D-fructofuranose 1,6-bisphosphate(4-) <=> beta-D-fructofuranose 6-phosphate(2-) + phosphate | intracellular | 3.1.3.11 | HI0667 or HI1645 or HI0982 | -
diphosphate:D-fructose-6-phosphate 1-phosphotransferase | H(+) + D-fructofuranose 1,6-bisphosphate(4-) + phosphate <=> diphosphate(3-) + beta-D-fructofuranose 6-phosphate(2-) | intracellular | 2.7.1.90 | HI0667 or HI0982 or HI1645 | -
D-mannose 6-phosphate 1,6-phosphomutase | alpha-D-mannose 1-phosphate(2-) <=> D-mannopyranose 6-phosphate(2-) | intracellular | 5.4.2.8 | HI0740 | -
R03234 | H(+) + NADPH + L-sorbose 1-phosphate <=> D-glucitol 6-phosphate + NADP(+) | intracellular | 1.1.1.- | HI0053 | -

Genes: HI0524, HI0678, HI0982, HI0667, HI1645, HI0446, HI0448, HI1112, HI0740, HI0447, HI0613, HI0611, HI0053, HI0614